Carbon metabolism - Pantoea dispersa
KEGG pathway pdip01200
Organism: Pantoea dispersa (Prokaryotes > Bacteria > Enterobacteria > Pantoea)
Derived from the reference map by orthology, which does not show that the pathway is active here.
Only part of this genome's gene assignments is listed here.
Class: Pathway map

Pentose phosphate pathway (Pentose phosphate cycle) (module M00004, complete in this genome)
1. beta-D-Glucose 6-phosphate => D-Glucono-1,5-lactone 6-phosphate. beta-D-Glucose 6-phosphate + NADP+ <=> D-Glucono-1,5-lactone 6-phosphate + NADPH + H+ (R02736, EC 1.1.1.363, 1.1.1.49). Catalysed by glucose-6-phosphate 1-dehydrogenase: zwf (KFZ74_09345). Alternatively: beta-D-Glucose 6-phosphate + NAD+ <=> D-Glucono-1,5-lactone 6-phosphate + NADH + H+ (R10907, EC 1.1.1.363). Catalysed by glucose-6-phosphate 1-dehydrogenase: zwf.
2. D-Glucono-1,5-lactone 6-phosphate => 6-Phospho-D-gluconate. D-Glucono-1,5-lactone 6-phosphate + H2O <=> 6-Phospho-D-gluconate (R02035, EC 3.1.1.31). Catalysed by 6-phosphogluconolactonase: KFZ74_10445, pgl (KFZ74_13970).
3. 6-Phospho-D-gluconate => D-Ribulose 5-phosphate. 6-Phospho-D-gluconate + NADP+ <=> D-Ribulose 5-phosphate + CO2 + NADPH + H+ (R01528, EC 1.1.1.44). Catalysed by 6-phosphogluconate dehydrogenase: gndA (KFZ74_07545). Alternatively: 6-Phospho-D-gluconate + NAD+ <=> D-Ribulose 5-phosphate + CO2 + NADH + H+ (R10221, EC 1.1.1.343). Catalysed by 6-phosphogluconate dehydrogenase: gndA.
4. D-Ribulose 5-phosphate <=> D-Xylulose 5-phosphate (R01529, EC 5.1.3.1). Catalysed by ribulose-phosphate 3-epimerase: rpe (KFZ74_01285).
5. From the product of step 3: D-Ribulose 5-phosphate <=> D-Ribose 5-phosphate. D-Ribose 5-phosphate <=> D-Ribulose 5-phosphate (R01056, EC 5.3.1.6). Catalysed by ribose 5-phosphate isomerase A: rpiA (KFZ74_04035).
6. D-Ribose 5-phosphate + D-Xylulose 5-phosphate <=> Sedoheptulose 7-phosphate + D-Glyceraldehyde 3-phosphate. Sedoheptulose 7-phosphate + D-Glyceraldehyde 3-phosphate <=> D-Ribose 5-phosphate + D-Xylulose 5-phosphate (R01641, EC 2.2.1.1). Catalysed by transketolase: tkt (KFZ74_03980), tkt (KFZ74_05700).
7. Sedoheptulose 7-phosphate + D-Glyceraldehyde 3-phosphate <=> D-Erythrose 4-phosphate + D-Fructose 6-phosphate (R08575, EC 2.2.1.2). Catalysed by transaldolase: tal (KFZ74_03760), tal (KFZ74_05705).
8. D-Erythrose 4-phosphate + D-Xylulose 5-phosphate <=> D-Fructose 6-phosphate + D-Glyceraldehyde 3-phosphate. D-Fructose 6-phosphate + D-Glyceraldehyde 3-phosphate <=> D-Erythrose 4-phosphate + D-Xylulose 5-phosphate (R01067, EC 2.2.1.1). Catalysed by transketolase: tkt.
9. D-Fructose 6-phosphate <=> alpha-D-Glucose 6-phosphate. alpha-D-Glucose 6-phosphate <=> D-Fructose 6-phosphate (R13199, EC 5.3.1.9). Catalysed by glucose-6-phosphate isomerase: pgi (KFZ74_18345).
10. alpha-D-Glucose 6-phosphate <=> beta-D-Glucose 6-phosphate (R02739, EC 5.3.1.9). Catalysed by glucose-6-phosphate isomerase: pgi.

Glycolysis (Embden-Meyerhof pathway), glucose => pyruvate (module M00001, complete in this genome)
1. alpha-D-Glucose => alpha-D-Glucose 6-phosphate. ATP + alpha-D-Glucose <=> ADP + alpha-D-Glucose 6-phosphate (R01786, EC 2.7.1.2). Catalysed by glucokinase: glk (KFZ74_05935).
2. alpha-D-Glucose 6-phosphate <=> D-Fructose 6-phosphate. Reaction R13199 (pgi), as in step 9 of module M00004.
3. D-Fructose 6-phosphate => D-Fructose 1,6-bisphosphate. ATP + D-Fructose 6-phosphate <=> ADP + D-Fructose 1,6-bisphosphate (R00756, EC 2.7.1.11). Catalysed by 6-phosphofructokinase 1: pfkA (KFZ74_19230).
4. D-Fructose 1,6-bisphosphate <=> Glycerone phosphate + D-Glyceraldehyde 3-phosphate (R01068, EC 4.1.2.13). Catalysed by fructose-bisphosphate aldolase, class I: fbaB (KFZ74_07285).
5. Glycerone phosphate <=> D-Glyceraldehyde 3-phosphate. D-Glyceraldehyde 3-phosphate <=> Glycerone phosphate (R01015, EC 5.3.1.1). Catalysed by triosephosphate isomerase (TIM): KFZ74_10330.
6. D-Glyceraldehyde 3-phosphate <=> 3-Phospho-D-glyceroyl phosphate. D-Glyceraldehyde 3-phosphate + Orthophosphate + NAD+ <=> 3-Phospho-D-glyceroyl phosphate + NADH + H+ (R01061, EC 1.2.1.12). Catalysed by glyceraldehyde 3-phosphate dehydrogenase (phosphorylating): gap (KFZ74_08515), gapA (KFZ74_09715).
7. 3-Phospho-D-glyceroyl phosphate <=> 3-Phospho-D-glycerate. ATP + 3-Phospho-D-glycerate <=> ADP + 3-Phospho-D-glyceroyl phosphate (R01512, EC 2.7.2.3). Catalysed by phosphoglycerate kinase: pgk (KFZ74_03990).
8. 3-Phospho-D-glycerate <=> 2-Phospho-D-glycerate. 2-Phospho-D-glycerate <=> 3-Phospho-D-glycerate (R01518, EC 5.4.2.11). Catalysed by 2,3-bisphosphoglycerate-dependent phosphoglycerate mutase: gpmB (KFZ74_03710).
9. 2-Phospho-D-glycerate <=> Phosphoenolpyruvate. 2-Phospho-D-glycerate <=> Phosphoenolpyruvate + H2O (R00658, EC 4.2.1.11). Catalysed by enolase 1/2/3: eno (KFZ74_04485), eno (KFZ74_14700).
10. Phosphoenolpyruvate => Pyruvate. ATP + Pyruvate <=> ADP + Phosphoenolpyruvate (R00200, EC 2.7.1.40). Catalysed by pyruvate kinase: pyk (KFZ74_09335), pykF (KFZ74_11485).

Citrate cycle, second carbon oxidation, 2-oxoglutarate => oxaloacetate (module M00011, complete in this genome)
1. 2-Oxoglutarate + Enzyme N6-(lipoyl)lysine => [Dihydrolipoyllysine-residue succinyltransferase] S-succinyldihydrolipoyllysine. 2-Oxoglutarate + Thiamin diphosphate <=> 3-Carboxy-1-hydroxypropyl-ThPP + CO2 (R00621, EC 1.2.4.2). Catalysed by 2-oxoglutarate dehydrogenase E1 component: sucA (KFZ74_14160). Then: 3-Carboxy-1-hydroxypropyl-ThPP + Enzyme N6-(lipoyl)lysine <=> [Dihydrolipoyllysine-residue succinyltransferase] S-succinyldihydrolipoyllysine + Thiamin diphosphate (R03316, EC 1.2.4.2). Catalysed by 2-oxoglutarate dehydrogenase E1 component: sucA. Alternatively: 2-Oxoglutarate + Enzyme N6-(lipoyl)lysine <=> [Dihydrolipoyllysine-residue succinyltransferase] S-succinyldihydrolipoyllysine + CO2 (R01700, EC 1.2.4.2). Catalysed by 2-oxoglutarate dehydrogenase E1 component: sucA.
2. [Dihydrolipoyllysine-residue succinyltransferase] S-succinyldihydrolipoyllysine => Succinyl-CoA + Enzyme N6-(dihydrolipoyl)lysine. Succinyl-CoA + Enzyme N6-(dihydrolipoyl)lysine <=> CoA + [Dihydrolipoyllysine-residue succinyltransferase] S-succinyldihydrolipoyllysine (R02570, EC 2.3.1.61). Catalysed by 2-oxoglutarate dehydrogenase E2 component (dihydrolipoamide succinyltransferase): odhB (KFZ74_14155).
3. Enzyme N6-(dihydrolipoyl)lysine => Enzyme N6-(lipoyl)lysine. Enzyme N6-(dihydrolipoyl)lysine + NAD+ <=> Enzyme N6-(lipoyl)lysine + NADH + H+ (R07618, EC 1.8.1.4). Catalysed by dihydrolipoyl dehydrogenase: lpdA (KFZ74_16425).
4. Succinyl-CoA <=> Succinate. ATP + Succinate + CoA <=> ADP + Orthophosphate + Succinyl-CoA (R00405, EC 6.2.1.5). Catalysed by succinyl-CoA synthetase alpha subunit: sucD (KFZ74_14145); succinyl-CoA synthetase beta subunit: sucC (KFZ74_14150).
5. Succinate <=> Fumarate. Quinone + Succinate <=> Hydroquinone + Fumarate (R02164, EC 1.3.5.1). Catalysed by succinate dehydrogenase flavoprotein subunit: sdhA (KFZ74_14170); succinate dehydrogenase cytochrome b subunit: sdhC (KFZ74_14180); succinate dehydrogenase membrane anchor subunit: sdhD (KFZ74_14175).
6. Fumarate <=> (S)-Malate. (S)-Malate <=> Fumarate + H2O (R01082, EC 4.2.1.2). Catalysed by fumarate hydratase, class II: fumC (KFZ74_11145).
7. (S)-Malate => Oxaloacetate. (S)-Malate + NAD+ <=> Oxaloacetate + NADH + H+ (R00342, EC 1.1.1.37). Catalysed by malate dehydrogenase: mdh (KFZ74_01930). Alternatively: (S)-Malate + Quinone <=> Oxaloacetate + Hydroquinone (R00361, EC 1.1.5.4). Catalysed by malate dehydrogenase (quinone): mqo (KFZ74_00705), mqo (KFZ74_21265).

Glyoxylate cycle (module M00012, complete in this genome)
1. Acetyl-CoA + Oxaloacetate <=> Citrate. Citrate + CoA <=> Acetyl-CoA + H2O + Oxaloacetate (R00351, EC 2.3.3.1). Catalysed by citrate synthase: KFZ74_14185.
2. Citrate => cis-Aconitate. Citrate <=> cis-Aconitate + H2O (R01325, EC 4.2.1.3). Catalysed by aconitate hydratase 2 / 2-methylisocitrate dehydratase: acnB (KFZ74_16415); aconitate hydratase A / 2-methylisocitrate dehydratase: acnA (KFZ74_10035).
3. cis-Aconitate => Isocitrate. Isocitrate <=> cis-Aconitate + H2O (R01900, EC 4.2.1.3). Catalysed by aconitate hydratase 2 / 2-methylisocitrate dehydratase: acnB; aconitate hydratase A / 2-methylisocitrate dehydratase: acnA.
4. Isocitrate => Glyoxylate. Isocitrate <=> Succinate + Glyoxylate (R00479, EC 4.1.3.1). Catalysed by isocitrate/methylisocitrate lyase: aceA (KFZ74_18385).
5. Acetyl-CoA + Glyoxylate <=> (S)-Malate. (S)-Malate + CoA <=> Acetyl-CoA + H2O + Glyoxylate (R00472, EC 2.3.3.9). Catalysed by malate synthase: aceB (KFZ74_18390).
6. (S)-Malate <=> Oxaloacetate. Reaction R00342 (mdh), as in step 7 of module M00011.

Glycine cleavage system (module M00621, complete in this genome)
1. Glycine + Lipoylprotein <=> [Protein]-S8-aminomethyldihydrolipoyllysine + CO2 (R03425, EC 1.4.4.2). Catalysed by glycine cleavage system P protein (glycine dehydrogenase): gcvP (KFZ74_04090).
2. [Protein]-S8-aminomethyldihydrolipoyllysine + Tetrahydrofolate <=> Dihydrolipoylprotein + 5,10-Methylenetetrahydrofolate + Ammonia (R04125, EC 2.1.2.10). Catalysed by glycine cleavage system T protein (aminomethyltransferase): gcvT (KFZ74_04080).
3. Dihydrolipoylprotein => Lipoylprotein. Dihydrolipoylprotein + NAD+ <=> Lipoylprotein + NADH + H+ (R03815, EC 1.8.1.4). Catalysed by dihydrolipoyl dehydrogenase: lpdA.
4. From the substrate of step 2: Glycine + Tetrahydrofolate => Ammonia + 5,10-Methylenetetrahydrofolate. Glycine + Tetrahydrofolate + NAD+ <=> 5,10-Methylenetetrahydrofolate + Ammonia + CO2 + NADH + H+ (R01221, EC 1.4.1.27). Catalysed by glycine cleavage system P protein (glycine dehydrogenase): gcvP; dihydrolipoyl dehydrogenase: lpdA; glycine cleavage system T protein (aminomethyltransferase): gcvT; glycine cleavage system H protein: gcvH (KFZ74_04085).

Citrate cycle, first carbon oxidation, oxaloacetate => 2-oxoglutarate (module M00010, complete in this genome)
1. Oxaloacetate + Acetyl-CoA <=> Citrate. Reaction R00351 (KFZ74_14185), as in step 1 of module M00012.
2. Citrate => Isocitrate. Reaction R01325 (acnB, acnA), as in step 2 of module M00012. Then: Reaction R01900 (acnB, acnA), as in step 3 of module M00012. Alternatively: Citrate <=> Isocitrate (R01324, EC 4.2.1.3). Catalysed by aconitate hydratase 2 / 2-methylisocitrate dehydratase: acnB; aconitate hydratase A / 2-methylisocitrate dehydratase: acnA.
3. Isocitrate => 2-Oxoglutarate. Isocitrate + NADP+ <=> Oxalosuccinate + NADPH + H+ (R01899, EC 1.1.1.42). Catalysed by isocitrate dehydrogenase: icd (KFZ74_12195). Then: Oxalosuccinate <=> 2-Oxoglutarate + CO2 (R00268, EC 1.1.1.42). Catalysed by isocitrate dehydrogenase: icd. Alternatively: Isocitrate + NADP+ <=> 2-Oxoglutarate + CO2 + NADPH + H+ (R00267, EC 1.1.1.42). Catalysed by isocitrate dehydrogenase: icd.

Phosphate acetyltransferase-acetate kinase pathway, acetyl-CoA => acetate (module M00579, complete in this genome)
1. Acetyl-CoA <=> Acetyl phosphate. Acetyl-CoA + Orthophosphate <=> CoA + Acetyl phosphate (R00230, EC 2.3.1.8). Catalysed by phosphate acetyltransferase: pta (KFZ74_06780).
2. Acetyl phosphate <=> Acetate. ATP + Acetate <=> ADP + Acetyl phosphate (R00315, EC 2.7.2.1). Catalysed by acetate kinase: ackA (KFZ74_06785).

Reductive pentose phosphate cycle (Calvin cycle) (module M00165, partly present)
1. CO2 + D-Ribulose 1,5-bisphosphate => 3-Phospho-D-glycerate. Reaction R00024.
2. 3-Phospho-D-glycerate <=> 3-Phospho-D-glyceroyl phosphate. Reaction R01512 (pgk), as in step 7 of module M00001.
3. 3-Phospho-D-glyceroyl phosphate <=> D-Glyceraldehyde 3-phosphate. Reaction R01061 (gap, gapA), as in step 6 of module M00001.
4. D-Glyceraldehyde 3-phosphate <=> Glycerone phosphate. Reaction R01015 (KFZ74_10330), as in step 5 of module M00001.
5. D-Glyceraldehyde 3-phosphate + Glycerone phosphate <=> D-Fructose 1,6-bisphosphate. Reaction R01068 (fbaB), as in step 4 of module M00001.
6. D-Fructose 1,6-bisphosphate => D-Fructose 6-phosphate. D-Fructose 1,6-bisphosphate + H2O <=> D-Fructose 6-phosphate + Orthophosphate (R00762, EC 3.1.3.11). Catalysed by fructose-1,6-bisphosphatase II: glpX (KFZ74_19195); fructose-1,6-bisphosphatase I: fbp (KFZ74_02170).
7. D-Fructose 6-phosphate + D-Glyceraldehyde 3-phosphate <=> D-Erythrose 4-phosphate + D-Xylulose 5-phosphate. Reaction R01067 (tkt), as in step 8 of module M00004.
8. D-Erythrose 4-phosphate + Glycerone phosphate => Sedoheptulose 1,7-bisphosphate. Sedoheptulose 1,7-bisphosphate <=> Glycerone phosphate + D-Erythrose 4-phosphate (R01829, EC 4.1.2.13). Catalysed by fructose-bisphosphate aldolase, class I: fbaB.
9. From the product of step 7: D-Erythrose 4-phosphate + D-Fructose 6-phosphate <=> Sedoheptulose 7-phosphate + D-Glyceraldehyde 3-phosphate. Reaction R08575 (tal), as in step 7 of module M00004.
10. From the product of step 8: Sedoheptulose 1,7-bisphosphate => Sedoheptulose 7-phosphate. Reaction R01845.
11. Sedoheptulose 7-phosphate + D-Glyceraldehyde 3-phosphate <=> D-Ribose 5-phosphate + D-Xylulose 5-phosphate. Reaction R01641 (tkt), as in step 6 of module M00004.
12. D-Ribose 5-phosphate <=> D-Ribulose 5-phosphate. Reaction R01056 (rpiA), as in step 5 of module M00004.
13. From the product of step 11: D-Xylulose 5-phosphate <=> D-Ribulose 5-phosphate. Reaction R01529 (rpe), as in step 4 of module M00004.
14. D-Ribulose 5-phosphate => D-Ribulose 1,5-bisphosphate. Reaction R01523.

Serine biosynthesis, glycerate-3P => serine (module M00020, partly present)
1. 3-Phospho-D-glycerate => 3-Phosphonooxypyruvate. Reaction R01513.
2. 3-Phosphonooxypyruvate => O-Phospho-L-serine. O-Phospho-L-serine + 2-Oxoglutarate <=> 3-Phosphonooxypyruvate + L-Glutamate (R04173, EC 2.6.1.52). Catalysed by phosphoserine aminotransferase: serC (KFZ74_13190).
3. O-Phospho-L-serine => L-Serine. O-Phospho-L-serine + H2O <=> L-Serine + Orthophosphate (R00582, EC 3.1.3.3). Catalysed by phosphoserine phosphatase: serB (KFZ74_03630).

C4-dicarboxylic acid cycle, phosphoenolpyruvate carboxykinase type (module M00170, partly present)
1. Phosphoenolpyruvate => Oxaloacetate. Orthophosphate + Oxaloacetate <=> H2O + Phosphoenolpyruvate + CO2 (R00345, EC 4.1.1.31). Catalysed by phosphoenolpyruvate carboxylase: ppc (KFZ74_00505).
2. Oxaloacetate <=> L-Aspartate. Reaction R00355.
3. L-Aspartate <=> Oxaloacetate. Reaction R00355.
4. Oxaloacetate => Phosphoenolpyruvate. ATP + Oxaloacetate <=> ADP + Phosphoenolpyruvate + CO2 (R00341, EC 4.1.1.49). Catalysed by phosphoenolpyruvate carboxykinase (ATP): pckA (KFZ74_01210).

Further reactions
  Acetyl-CoA => Malonyl-CoA. ATP + Acetyl-CoA + HCO3- <=> ADP + Orthophosphate + Malonyl-CoA (R00742, EC 6.4.1.2). Catalysed by acetyl-CoA carboxylase, biotin carboxylase subunit: accC (KFZ74_01815); acetyl-CoA carboxylase carboxyl transferase subunit alpha: accA (KFZ74_16110); acetyl-CoA carboxylase carboxyl transferase subunit beta: accD (KFZ74_06660); acetyl-CoA carboxylase biotin carboxyl carrier protein: accB (KFZ74_01820).
  3-Hydroxypropionyl-CoA => Propenoyl-CoA. 3-Hydroxypropionyl-CoA <=> Propenoyl-CoA + H2O (R03045, EC 4.2.1.17). Catalysed by 3-hydroxyacyl-CoA dehydrogenase / enoyl-CoA hydratase / 3-hydroxybutyryl-CoA epimerase: fadJ (KFZ74_06535); 3-hydroxyacyl-CoA dehydrogenase / enoyl-CoA hydratase / 3-hydroxybutyryl-CoA epimerase / enoyl-CoA isomerase: fadB (KFZ74_18605).
  Crotonoyl-CoA <=> (S)-3-Hydroxybutanoyl-CoA. (S)-3-Hydroxybutanoyl-CoA <=> Crotonoyl-CoA + H2O (R03026, EC 4.2.1.17). Catalysed by 3-hydroxyacyl-CoA dehydrogenase / enoyl-CoA hydratase / 3-hydroxybutyryl-CoA epimerase: fadJ; 3-hydroxyacyl-CoA dehydrogenase / enoyl-CoA hydratase / 3-hydroxybutyryl-CoA epimerase / enoyl-CoA isomerase: fadB.
  (S)-3-Hydroxybutanoyl-CoA <=> Acetoacetyl-CoA. (S)-3-Hydroxybutanoyl-CoA + NAD+ <=> Acetoacetyl-CoA + NADH + H+ (R01975, EC 1.1.1.35). Catalysed by 3-hydroxyacyl-CoA dehydrogenase / enoyl-CoA hydratase / 3-hydroxybutyryl-CoA epimerase: fadJ; 3-hydroxyacyl-CoA dehydrogenase / enoyl-CoA hydratase / 3-hydroxybutyryl-CoA epimerase / enoyl-CoA isomerase: fadB.
  Pyruvate => Phosphoenolpyruvate. ATP + Pyruvate + H2O <=> AMP + Phosphoenolpyruvate + Orthophosphate (R00199, EC 2.7.9.2). Catalysed by pyruvate, water dikinase: ppsA (KFZ74_11550).
  Acetate => Acetyl-CoA. ATP + Acetate + CoA <=> AMP + Diphosphate + Acetyl-CoA (R00235, EC 6.2.1.1). Catalysed by acetyl-CoA synthetase: acs (KFZ74_17895).
  10-Formyltetrahydrofolate => 5,10-Methenyltetrahydrofolate. 5,10-Methenyltetrahydrofolate + H2O <=> 10-Formyltetrahydrofolate + H+ (R01655, EC 3.5.4.9). Catalysed by methylenetetrahydrofolate dehydrogenase (NADP+) / methenyltetrahydrofolate cyclohydrolase: folD (KFZ74_14865).
  5,10-Methenyltetrahydrofolate => 5,10-Methylenetetrahydrofolate. 5,10-Methylenetetrahydrofolate + NADP+ <=> 5,10-Methenyltetrahydrofolate + NADPH (R01220, EC 1.5.1.5). Catalysed by methylenetetrahydrofolate dehydrogenase (NADP+) / methenyltetrahydrofolate cyclohydrolase: folD.
  5,10-Methylenetetrahydrofolate => 5-Methyltetrahydrofolate. 5-Methyltetrahydrofolate + NAD+ <=> 5,10-Methylenetetrahydrofolate + NADH + H+ (R07168, EC 1.5.1.54). Catalysed by methylenetetrahydrofolate reductase (NADH): metF (KFZ74_00500).
  3-Oxopropanoate => Acetyl-CoA. 3-Oxopropanoate + CoA + NAD+ <=> Acetyl-CoA + CO2 + NADH + H+ (R00705, EC 1.2.1.18, 1.2.1.27). Catalysed by malonate-semialdehyde dehydrogenase (acetylating) / methylmalonate-semialdehyde dehydrogenase: KFZ74_01085.
  3-Oxopropanoate => Acetyl-CoA. 3-Oxopropanoate + CoA + NADP+ <=> Acetyl-CoA + CO2 + NADPH + H+ (R00706, EC 1.2.1.18). Catalysed by malonate-semialdehyde dehydrogenase (acetylating) / methylmalonate-semialdehyde dehydrogenase: KFZ74_01085.
  (S)-Malate <=> Pyruvate + CO2. (S)-Malate + NADP+ <=> Pyruvate + CO2 + NADPH + H+ (R00216, EC 1.1.1.40). Catalysed by malate dehydrogenase (oxaloacetate-decarboxylating)(NADP+): maeB (KFZ74_05710).
  L-Serine => O-Acetyl-L-serine. L-Serine + Acetyl-CoA <=> O-Acetyl-L-serine + CoA (R00586, EC 2.3.1.30). Catalysed by serine O-acetyltransferase: cysE (KFZ74_19260).
  D-Ribose 5-phosphate <=> 5-Phospho-alpha-D-ribose 1-diphosphate. ATP + D-Ribose 5-phosphate <=> AMP + 5-Phospho-alpha-D-ribose 1-diphosphate (R01049, EC 2.7.6.1). Catalysed by ribose-phosphate pyrophosphokinase: prs (KFZ74_08815).
  (Z)-But-2-ene-1,2,3-tricarboxylate <=> (2S,3R)-3-Hydroxybutane-1,2,3-tricarboxylate. (2S,3R)-3-Hydroxybutane-1,2,3-tricarboxylate <=> (Z)-But-2-ene-1,2,3-tricarboxylate + H2O (R04425, EC 4.2.1.99). Catalysed by aconitate hydratase 2 / 2-methylisocitrate dehydratase: acnB; aconitate hydratase A / 2-methylisocitrate dehydratase: acnA.
  Pyruvate => Acetyl-CoA. Pyruvate + CoA + NAD+ <=> Acetyl-CoA + CO2 + NADH + H+ (R00209, EC 1.2.1.104). Catalysed by pyruvate dehydrogenase E1 component: aceE (KFZ74_16435); dihydrolipoyl dehydrogenase: lpdA; pyruvate dehydrogenase E2 component (dihydrolipoyllysine-residue acetyltransferase): aceF (KFZ74_16430).
  2-Oxoglutarate => Succinyl-CoA. 2-Oxoglutarate + CoA + NAD+ <=> Succinyl-CoA + CO2 + NADH + H+ (R08549, EC 1.2.1.105). Catalysed by 2-oxoglutarate dehydrogenase E1 component: sucA; dihydrolipoyl dehydrogenase: lpdA; 2-oxoglutarate dehydrogenase E2 component (dihydrolipoamide succinyltransferase): odhB.
  alpha-D-Glucose 6-phosphate <=> beta-D-Fructose 6-phosphate (R02740, EC 5.3.1.9). Catalysed by glucose-6-phosphate isomerase: pgi.
  L-Serine => Ammonia + Pyruvate. L-Serine <=> Pyruvate + Ammonia (R00220, EC 4.3.1.19). Catalysed by threonine dehydratase: ilvA (KFZ74_00650).
  Formate => CO2. Formate + NAD+ <=> H+ + CO2 + NADH (R00519, EC 1.17.1.9). Catalysed by formate dehydrogenase major subunit: fdnG (KFZ74_00390), fdhF (KFZ74_20970); formate dehydrogenase iron-sulfur subunit: fdxH (KFZ74_00385); formate dehydrogenase subunit gamma: fdoI (KFZ74_00380).
  D-Gluconic acid => 6-Phospho-D-gluconate. ATP + D-Gluconic acid <=> ADP + 6-Phospho-D-gluconate (R01737, EC 2.7.1.12). Catalysed by gluconokinase: gntK (KFZ74_18150).
  Formaldehyde => Formate. S-Formylglutathione + H2O <=> Formate + Glutathione (R00527, EC 3.1.2.12). Catalysed by S-formylglutathione hydrolase: fghA (KFZ74_07160).

Modules complete in this genome
  Cysteine biosynthesis, serine => cysteine (M00021)
  Citrate cycle, first carbon oxidation, oxaloacetate => 2-oxoglutarate (M00010)
  Citrate cycle, second carbon oxidation, 2-oxoglutarate => oxaloacetate (M00011)
  Glyoxylate cycle (M00012)
  Glycolysis, core module involving three-carbon compounds (M00002)
  Pentose phosphate pathway (Pentose phosphate cycle) (M00004)
  PRPP biosynthesis, ribose-5P => PRPP (M00005)
  Pentose phosphate pathway, oxidative phase, glucose-6P => ribulose-5P (M00006)
  Glycolysis (Embden-Meyerhof pathway), glucose => pyruvate (M00001)
  Pentose phosphate pathway, non-oxidative phase, fructose-6P => ribose-5P (M00007)
  Glycine cleavage system (M00621)
  Phosphate acetyltransferase-acetate kinase pathway, acetyl-CoA => acetate (M00579)
  CAM (Crassulacean acid metabolism), dark (M00168)
  Pyruvate oxidation, pyruvate => acetyl-CoA (M00307)
